4_gapfilling_aucome (AuReMe/MeneVal): all-trans-farnesol biosynthesis
Organism: an organism or community that the file does not name
3 reactions and 2 genes.

- isopentenyl diphosphate <=> prenyl diphosphate in the cytosol. Isopentenyl-diphosphate delta-isomerase, encoded by c3467.
- prenyl diphosphate + isopentenyl diphosphate => geranyl diphosphate + diphosphate in the cytosol. Dimethylallyl-diphosphate:isopentenyl-diphosphate, encoded by c0532.
- geranyl diphosphate + isopentenyl diphosphate => (2E,6E)-farnesyl diphosphate + diphosphate in the cytosol. Geranyltranstransferase, encoded by c0532.